Path2Models BMID000000142295: Lysine biosynthesis
Organism: Helicobacter cetorum (strain ATCC BAA-429 / MIT 00-7128)
13 reactions and 11 genes.
The model assigns no subsystems; reactions are grouped by the KEGG pathway of their KEGG reaction, so a group may be only a fragment of its pathway. Arrows are two-way because the pipeline did not curate directions.

- ATP + L-aspartate(1-) <=> 4-phosphonato-L-aspartic acid(2-) + ADP in the intracellular. ATP:L-aspartate 4-phosphotransferase (EC 2.7.2.4), encoded by HCW_02640.
- H(+) + 4-phosphonato-L-aspartic acid(2-) + NADPH <=> L-aspartate 4-semialdehyde + NADP(+) + phosphate in the intracellular. L-Aspartate-4-semialdehyde:NADP+ oxidoreductase (phosphorylating) (EC 1.2.1.11), encoded by HCW_07595.
- H(+) + NADH(2-) + L-aspartate 4-semialdehyde <=> L-homoserine zwitterion + NAD(+) in the intracellular. L-Homoserine:NAD+ oxidoreductase (EC 1.1.1.3), encoded by HCW_06525.
- H(+) + L-aspartate 4-semialdehyde + NADPH <=> L-homoserine zwitterion + NADP(+) in the intracellular. L-homoserine:NADP+ oxidoreductase (EC 1.1.1.3), encoded by HCW_06525.
- H(+) + NADPH + (S)-2,3-dihydrodipicolinate <=> (S)-2,3,4,5-tetrahydrodipicolinate(2-) + NADP(+) in the intracellular. 2,3,4,5-Tetrahydrodipicolinate:NADP+ oxidoreductase (EC 1.3.1.26), encoded by HCW_05350.
- H(+) + NADH(2-) + (S)-2,3-dihydrodipicolinate <=> (S)-2,3,4,5-tetrahydrodipicolinate(2-) + NAD(+) in the intracellular. 2,3,4,5-Tetrahydrodipicolinate:NAD+ oxidoreductase (EC 1.3.1.26), encoded by HCW_05350.
- H2O + (S)-2,3,4,5-tetrahydrodipicolinate(2-) + succinyl-CoA(5-) <=> CoA + L-2-succinylamino-6-oxoheptanedioate(3-) in the intracellular. Succinyl-CoA:2,3,4,5-tetrahydropyridine-2,6-dicarboxylate N-succinyltransferase (EC 2.3.1.117), encoded by HCW_05170.
- pyruvate + L-aspartate 4-semialdehyde <=> H(+) + H2O + (4S)-4-hydroxy-2,3,4,5-tetrahydro-(2S)-dipicolinate in the intracellular. L-aspartate-4-semialdehyde hydro-lyase [adding pyruvate and cyclizing; (2S,4S)-4-hydroxy-2,3,4,5-tetrahydrodipicolinate-forming] (EC 4.3.3.-, 4.3.3.7), encoded by HCW_03700.
- H(+) + UDP-N-acetylmuramoyl-L-alanyl-D-glutamyl-6-carboxy-L-lysyl-D-alanyl-D-alanine + ADP + phosphate <=> UDP-N-acetylmuramoyl-L-alanyl-D-gamma-glutamyl-meso-2,6-diaminoheptanedioate(4-) + ATP + D-alanyl-D-alanine in the intracellular. UDP-N-acetylmuramoyl-L-alanyl-D-glutamyl-meso-2,6-diaminoheptanedioate:D-alanyl-D-alanine ligase(ADP-forming) (EC 6.3.2.10, 6.3.2.15), encoded by HCW_04760.
- H(+) + UDP-N-acetylmuramoyl-L-alanyl-D-gamma-glutamyl-meso-2,6-diaminoheptanedioate(4-) + ADP + phosphate <=> ATP + meso-2,6-diaminopimelic acid dizwitterion + UDP-N-acetylmuramoyl-L-alanyl-D-glutamate(4-) in the intracellular. UDP-N-acetylmuramoyl-L-alanyl-D-glutamate:(L)-meso-2,6-diaminoheptanedioate gamma-ligase (ADP-forming) (EC 6.3.2.13), encoded by HCW_01485.
- (2S,6S)-2,6-diaminopimelic acid dizwitterion <=> meso-2,6-diaminopimelic acid dizwitterion in the intracellular. LL-2,6-Diaminoheptanedioate 2-epimerase (EC 5.1.1.7), encoded by HCW_06310.
- H(+) + meso-2,6-diaminopimelic acid dizwitterion <=> CO(2) + L-lysinium(1+) in the intracellular. meso-2,6-diaminoheptanedioate carboxy-lyase (L-lysine-forming) (EC 4.1.1.20), encoded by HCW_05655.
- succinate(2-) + (2S,6S)-2,6-diaminopimelic acid dizwitterion <=> N-(3-carboxylatopropionyl)-LL-2,6-diaminopimelate(2-) + H2O in the intracellular. N-Succinyl-LL-2,6-diaminoheptanedioate amidohydrolase (EC 3.5.1.18), encoded by HCW_07100.

Genes: HCW_02640, HCW_07595, HCW_06525, HCW_04760, HCW_03700, HCW_05350, HCW_05170, HCW_07100, HCW_06310, HCW_05655, HCW_01485